AGORA2 Pseudomonas aeruginosa PA45: Methane metabolism
Organism: Pseudomonas aeruginosa PA45
4 reactions and 4 genes.
Reactions are grouped by the subsystem they have in other AGORA2 strains.

reaction | equation | compartment | EC | gene rule | PMID
alpha,beta-Dihydroxyethyl-TPP:formaldehyde glycolaldehydetransferase | alpha,beta-Dihydroxyethyl-ThDP + formaldehyde <=> glycerone + H+ + Thiamine diphosphate | cytoplasm | - | WP_003102816.1 | -
D-Xylulose-5-phosphate:formaldehyde glycolaldehydetransferase | formaldehyde + D-xylulose 5-phosphate(2-) <=> glycerone + Glyceraldehyde 3-phosphate | cytoplasm | - | WP_003102816.1 | -
formaldehyde dehydrogenase | hydroxymethylglutathione + NAD+ <=> S-formylglutathionate(1-) + H+ + NADH | cytoplasm | 1.1.1, 1.1.1.284 | WP_003092351.1 or H734_RS14515 | -
S-(hydroxymethyl)glutathione:NADP+ oxidoreductase | S-(hydroxymethyl)glutathione(1-) + NADP+ <=> S-formylglutathionate(1-) + H+ + NADPH | cytoplasm | 1.1.1.284 | WP_003088939.1 or WP_003092351.1 or H734_RS14515 | -

Genes: WP_003102816.1, WP_003092351.1, H734_RS14515, WP_003088939.1